# Cardiolipin Biosynthesis CL(18:1(9Z)/20:2(11Z,14Z)/22:5(7Z,10Z,13Z,16Z,19Z)/20:4(5Z,8Z,11Z,14Z)) (SMP0215320, PW217013)

Organism: Homo sapiens
Category: Metabolite Pathway / Metabolic

## Description
Cardiolipin (CL) is an important component of the inner mitochondrial membrane where it constitutes about 20% of the total lipid composition. It is essential for the optimal function of numerous enzymes that are involved in mitochondrial energy metabolism (Wikipedia). Cardiolipin biosynthesis occurs mainly in the mitochondria, but there also exists an alternative synthesis route for CDP-diacylglycerol that takes place in the endoplasmic reticulum. This second route may supplement this pathway. All membrane-localized enzymes are coloured dark green in the image. First, dihydroxyacetone phosphate (or glycerone phosphate) from glycolysis is used by the cytosolic enzyme glycerol-3-phosphate dehydrogenase [NAD(+)] to synthesize sn-glycerol 3-phosphate. Second, the mitochondrial outer membrane enzyme glycerol-3-phosphate acyltransferase esterifies an acyl-group to the sn-1 position of sn-glycerol 3-phosphate to form 1-acyl-sn-glycerol 3-phosphate (lysophosphatidic acid or LPA). Third, the enzyme 1-acyl-sn-glycerol-3-phosphate acyltransferase converts LPA into phosphatidic acid (PA or 1,2-diacyl-sn-glycerol 3-phosphate) by esterifying an acyl-group to the sn-2 position of the glycerol backbone. PA is then transferred to the inner mitochondrial membrane to continue cardiolipin synthesis. Fourth, magnesium-dependent phosphatidate cytidylyltransferase catalyzes the conversion of PA into CDP-diacylglycerol. Fifth, CDP-diacylglycerol--glycerol-3-phosphate 3-phosphatidyltransferase synthesizes phosphatidylglycerophosphate (PGP). Sixth, phosphatidylglycerophosphatase and protein-tyrosine phosphatase dephosphorylates PGP to form phosphatidylglycerol (PG). Last, cardiolipin synthase catalyzes the synthesis of cardiolipin by transferring a phosphatidyl group from a second CDP-diacylglycerol to PG. It requires a divalent metal cation cofactor.

## Reactions among these elements
1. Dihydroxyacetone phosphate + NADH => Glycerol 3-phosphate + NAD; enzyme: Glycerol-3-phosphate dehydrogenase [NAD(+)], cytoplasmic (GPD1)
2. Oleoyl-CoA + Glycerol 3-phosphate => Coenzyme A + LysoPA(18:1(9Z)/0:0); enzyme: Glycerol-3-phosphate acyltransferase (GPAM), glycerol-3-phosphate acyltransferase
3. LysoPA(18:1(9Z)/0:0) + Eicosadienoyl-CoA => Coenzyme A + PA(18:1(9Z)/20:2(11Z,14Z)); enzyme: 1-Acyl-sn-glycerol-3-phosphate acyltransferase epsilon

## Proteins
Glycerol-3-phosphate dehydrogenase [NAD(+)], cytoplasmic (GPD1, P21695); 1-Acyl-sn-glycerol-3-phosphate acyltransferase epsilon (AGPAT5, Q9NUQ2); Phosphatidate cytidylyltransferase 2 (CDS2, O95674); CDP-diacylglycerol--glycerol-3-phosphate 3-phosphatidyltransferase, mitochondrial (PGS1, Q32NB8); Phosphatidylglycerophosphatase and protein-tyrosine phosphatase 1 (PTPMT1, Q8WUK0); Cardiolipin synthase (CRLS1, Q9UJA2); Glycerol-3-phosphate acyltransferase

## Genes in the diagram
GPAM

## Metabolites
CDP-DG(22:5(7Z,10Z,13Z,16Z,19Z)/20:4(5Z,8Z,11Z,14Z)); Coenzyme A; Cytidine monophosphate; Cytidine triphosphate; Dihydroxyacetone phosphate; Eicosadienoyl-CoA; Glycerol 3-phosphate; Hydrogen Ion; LysoPA(18:1(9Z)/0:0); NAD; NADH; Oleoyl-CoA; PA(18:1(9Z)/20:2(11Z,14Z)); PG(16:0/16:0); Phosphate; Pyrophosphate; Water

## References
PMID 16678169, PMID 21173190, PMID 22409430, PMID 16460752, PMID 24549054, PMID 7772607, PMID 14702039, PMID 17974005